B. stercoris H1 (complicatedZ/CGP): genome-scale metabolic model of an organism or community that the file does not name
File B. stercoris H1.xml in the GitHub repository complicatedZ/CGP.
kbase_compartment_data_c0: {'pH': 7, 'potential': 0, 'compartmentIndex': '0'}
kbase_compartment_data_e0: {'pH': 7, 'potential': 0, 'compartmentIndex': '0'}

The model has 944 reactions, 974 metabolites and 688 genes. Metabolites by compartment: cytosol 922, extracellular 52.
The model file names no subsystems; reactions are grouped by the subsystem or pathway that their identifiers have in BiGG, VMH, KEGG or MetaCyc, so a group may be only a fragment of its pathway.

Subsystems (reactions, genes):
- Reactions with no subsystem: 210, 195
- Purine metabolism: 61, 40
- Transport: 58, 70
- Exchange and demand reactions: 57, 0
- Pyrimidine metabolism: 50, 32
- Fatty acid biosynthesis: 36, 14
- Porphyrin and chlorophyll metabolism: 28, 20
- Glycine, serine and threonine metabolism: 20, 21
- Alanine, aspartate and glutamate metabolism: 19, 31
- Phenylalanine, tyrosine and tryptophan biosynthesis: 18, 16
- Cysteine and methionine metabolism: 15, 19
- Folate biosynthesis: 14, 14
- Pentose and glucuronate interconversions: 14, 18
- Arginine and proline metabolism: 14, 15
- Histidine metabolism: 14, 12
- Glycolysis / Gluconeogenesis: 13, 17
- Nicotinate and nicotinamide metabolism: 13, 14
- Lipopolysaccharide biosynthesis: 12, 14
- Amino sugar and nucleotide sugar metabolism: 12, 13
- Pentose phosphate pathway: 12, 14
- Fructose and mannose metabolism: 11, 9
- Pantothenate and CoA biosynthesis: 11, 8
- Lysine biosynthesis: 11, 9
- Starch and sucrose metabolism: 10, 21
- Valine, leucine and isoleucine biosynthesis: 10, 9
- Galactose metabolism: 10, 10
- Citrate cycle (TCA cycle): 9, 13
- Riboflavin metabolism: 9, 5
- Thiamine metabolism: 9, 8
- One carbon pool by folate: 9, 7
- biotin biosynthesis I: 9, 7
- Terpenoid backbone biosynthesis: 8, 7
- Fatty Acid Degradation: 8, 1
- Peptidoglycan biosynthesis: 7, 6
- Vitamin B6 metabolism: 7, 6
- Propanoate metabolism: 7, 9
- Biotin metabolism: 7, 5
- Streptomycin biosynthesis: 6, 6
- Glycerophospholipid metabolism: 6, 6
- Ubiquinone and other terpenoid-quinone biosynthesis: 6, 9
- Valine, leucine and isoleucine degradation: 5, 4
- Pyruvate metabolism: 5, 5
- Methane metabolism: 4, 6
- superpathway of chorismate metabolism: 3, 3
- D-Glutamine and D-glutamate metabolism: 3, 3
- Glyoxylate and dicarboxylate metabolism: 3, 4
- glycerol-3-phosphate to cytochrome bo oxidase electron transfer: 2, 3
- Taurine and hypotaurine metabolism: 2, 2
- Inositol phosphate metabolism: 2, 1
- Phosphonate and phosphinate metabolism: 2, 2
- Carbon fixation in photosynthetic organisms: 2, 3
- Lysine degradation: 2, 1
- Nitrogen metabolism: 2, 1
- Tryptophan metabolism: 2, 1
- Butanoate metabolism: 2, 6
- D-Alanine metabolism: 2, 2
- aerobic respiration I (cytochrome c): 2, 4
- beta-Alanine metabolism: 2, 2
- long-chain fatty acid activation: 2, 5
- thiazole biosynthesis II (aerobic bacteria): 2, 2
- S-adenosyl-L-methionine cycle I: 1, 1
- superpathway of (Kdo)2-lipid A biosynthesis: 1, 1
- 2-deoxy-D-glucose 6-phosphate degradation: 1, 1
- spermine and spermidine degradation I: 1, 1
- L-lysine biosynthesis I: 1, 1
- 1,3-propanediol biosynthesis (engineered): 1, 1
- superoxide radicals degradation: 1, 1
- rubber biosynthesis: 1, 1
- Glutathione metabolism: 1, 2
- heterolactic fermentation: 1, 1
- ATP biosynthesis: 1, 9
- Tyrosine metabolism: 1, 1
- superpathway of methylglyoxal degradation: 1, 1
- Sulfur metabolism: 1, 3
- enterobacterial common antigen biosynthesis: 1, 2
- phenylmercury acetate degradation: 1, 2
- Benzoate degradation: 1, 1
- Aminobenzoate degradation: 1, 3
- 9-decynoate biosynthesis: 1, 1
- muropeptide degradation: 1, 1
- sedoheptulose bisphosphate bypass: 1, 3
- superpathway of purine nucleotides de novo biosynthesis II: 1, 1
- pentose phosphate pathway (oxidative branch) I: 1, 1
- Phenylalanine metabolism: 1, 4
- Sphingolipid metabolism: 1, 1
- thiamine diphosphate biosynthesis I (E. coli): 1, 1
- biotin biosynthesis II: 1, 1
- thiazole biosynthesis I (facultative anaerobic bacteria): 1, 1
- pyruvate fermentation to acetate and lactate I: 1, 1
- methylerythritol phosphate pathway I: 1, 1
- lipoate biosynthesis and incorporation III (Bacillus): 1, 1
- glycogen degradation I: 1, 2
- L-lysine degradation VII: 1, 0

Biomass reaction GramNegativeBiomass: 0.031 DNA + 0.563 Protein + 0.21 mRNA + 0.00280458 CoA + 0.00280458 ACP + 0.00280458 NAD + 0.00280458 NADP + 0.00280458 K+ + 0.00280458 Mg + 0.00280458 fe3 + 0.00280458 Ca2+ + 0.00280458 Cl- + 0.00280458 Co2+ + 0.00280458 Cu2+ + 0.00280458 FAD + 0.00280458 Fe2+ + 0.00280458 Mn2+ + 0.00280458 Sulfate + 0.00280458 Zn2+ + 0.00280458 Pyridoxal phosphate + 0.00280458 Riboflavin + 0.00280458 S-Adenosyl-L-methionine + 0.00280458 10-Formyltetrahydrofolate + 0.00280458 Tetrahydrofolate + 0.00280458 5-Methyltetrahydrofolate + 0.00280458 GSH + 0.00280458 Heme + 0.00280458 Siroheme + 0.00280458 Spermidine + 0.00280458 Putrescine + 0.00280458 TPP + 0.00280458 Ubiquinone-8 + 0.00280458 2-Demethylmenaquinone 8 + 0.00280458 Menaquinone 8 + 0.00280458 Calomide + 0.00280458 BIOT + 0.00280458 UDP-N-acetylglucosamine + 0.00280458 FMN + 0.0311018 Stearoylcardiolipin (B. subtilis) + 0.0311018 Phosphatidylglycerol dioctadecanoyl + 0.0311018 phosphatidylethanolamine dioctadecanoyl + 0.0250024 core oligosaccharide lipid A + 0.0250024 Bactoprenyl diphosphate + 0.0250024 Peptidoglycan polymer (n subunits) + 40 ATP + 40 H2O => 0.00280458 apo-ACP + 39.9972 Phosphate + 0.00280458 Dimethylbenzimidazole + 0.00280458 Cobinamide + 0.0250024 Peptidoglycan polymer (n-1 subunits) + 40 ADP + 40 H+ + Biomass